delta-carotene biosynthesis in an organism or community that the file does not name
Subsystem of Fischerella-sp-NIES-3754 (paromita98/RECONSTRUCTION-OF-GENOME-SCALE-METABOLIC-MODEL), a genome-scale metabolic model of an organism or community that the file does not name. It holds 5 reactions and 2 genes.

- Lycopene → gamma-Carotene in the cytosol. carotenoid beta-end group lyase (decyclizing) (EC 5.5.1.19), encoded by NZ_AP017305_1_2376019_2374625 or NZ_AP017305_1_68686_66575.
- gamma-Carotene → beta-Carotene in the cytosol. carotenoid beta-end group lyase (decyclizing) (EC 5.5.1.19), encoded by NZ_AP017305_1_2376019_2374625 or NZ_AP017305_1_68686_66575.
- delta-Carotene → alpha-Carotene in the cytosol. carotenoid beta-end group lyase (decyclizing) (EC 5.5.1.19), encoded by NZ_AP017305_1_2376019_2374625 or NZ_AP017305_1_68686_66575.
- Neurosporene → beta-Zeacarotene in the cytosol. carotenoid beta-end group lyase (decyclizing) (EC 5.5.1.19), encoded by NZ_AP017305_1_2376019_2374625 or NZ_AP017305_1_68686_66575.
- beta-Zeacarotene → 7,8-Dihydro-beta-carotene in the cytosol. carotenoid beta-end group lyase (decyclizing) (EC 5.5.1.19), encoded by NZ_AP017305_1_2376019_2374625 or NZ_AP017305_1_68686_66575.

Genes: NZ_AP017305_1_2376019_2374625, NZ_AP017305_1_68686_66575